fatty acid biosynthesis initiation I in an organism or community that the file does not name
Subsystem of L_lactis_NZ9000 (DriesClose/Validation-PaRMMoSaHN), a genome-scale metabolic model of an organism or community that the file does not name. It holds 12 reactions and 6 genes.

reaction | equation | compartment | EC | gene rule | PMID
rxn05321_c0: Acetyl-CoA carbon-dioxide ligase | Acetyl-CoA + carboxybiotin -> Malonyl-CoA + BIOT | cytosol | 2.1.3.15 | KDHFCO_09220 and KDHFCO_09225 | -
rxn05465_c0: Malonyl-CoA:[acyl-carrier-protein] S-malonyltransferase | Malonyl-CoA + ACP -> CoA + Malonyl-acyl-carrierprotein- | cytosol | 2.3.1.39 | KDHFCO_09255 or KDHFCO_09475 | -
rxn05343_c0: Octanoyl-[acyl-carrier protein]:malonyl-[acyl-carrier-protein] C-acyltransferase (decarboxylating) | H+ + Octanoyl-ACP + Malonyl-acyl-carrierprotein- -> CO2 + 3-oxodecanoyl-acp + ACP | cytosol | 2.3.1.180 | KDHFCO_09245 or KDHFCO_09265 or KDHFCO_09475 | -
rxn05349_c0: acetyl-CoA:[acyl-carrier-protein] S-acetyltransferase | Acetyl-CoA + ACP <-> CoA + Acetyl-ACP | cytosol | 2.3.1.180 | KDHFCO_09265 or KDHFCO_09475 | -
rxn05347_c0: Acyl-[acyl-carrier-protein]:malonyl-[acyl-carrier-protein] C-acyltransferase (decarboxylating) | H+ + Malonyl-acyl-carrierprotein- + Acetyl-ACP -> CO2 + Acetoacetyl-ACP + ACP | cytosol | 2.3.1.180 | KDHFCO_09245 or KDHFCO_09265 or KDHFCO_09475 | -
rxn05344_c0: Tetradecanoyl-[acyl-carrier protein]:malonyl-[acyl-carrier-protein] C-acyltransferase (decarboxylating) | H+ + Myristoyl-ACP + Malonyl-acyl-carrierprotein- -> CO2 + 3-oxohexadecanoyl-acp + ACP | cytosol | 2.3.1.180 | KDHFCO_09245 or KDHFCO_09265 or KDHFCO_09475 | -
rxn05345_c0: dodecanoyl-[acyl-carrier-protein]:malonyl-[acyl-carrier-protein] C-acyltransferase (decarboxylating) | H+ + Dodecanoyl-ACP + Malonyl-acyl-carrierprotein- -> CO2 + 3-oxotetradecanoyl-acp + ACP | cytosol | 2.3.1.180 | KDHFCO_09245 or KDHFCO_09265 or KDHFCO_09475 | -
rxn05346_c0: butyryl-[acyl-carrier protein]:malonyl-[acyl-carrier-protein] C-acyltransferase (decarboxylating) | H+ + Butyryl-ACP + Malonyl-acyl-carrierprotein- -> CO2 + 3-Oxohexanoyl-[acp] + ACP | cytosol | 2.3.1.180 | KDHFCO_09245 or KDHFCO_09265 or KDHFCO_09475 | -
rxn05348_c0: Decanoyl-[acyl-carrier protein]:malonyl-[acyl-carrier-protein] C-acyltransferase (decarboxylating) | H+ + Decanoyl-ACP + Malonyl-acyl-carrierprotein- -> CO2 + 3-oxododecanoyl-acp + ACP | cytosol | 2.3.1.180 | KDHFCO_09245 or KDHFCO_09265 or KDHFCO_09475 | -
rxn05350_c0: hexanoyl-[acyl-carrier protein]:malonyl-[acyl-carrier-protein] C-acyltransferase (decarboxylating) | H+ + Hexanoyl-ACP + Malonyl-acyl-carrierprotein- -> CO2 + 3-oxooctanoyl-acp + ACP | cytosol | 2.3.1.180 | KDHFCO_09245 or KDHFCO_09265 or KDHFCO_09475 | -
rxn08766_c0: beta-ketoacyl-ACP synthase (2) | H+ + Acetyl-CoA + Malonyl-acyl-carrierprotein- -> CO2 + CoA + Acetoacetyl-ACP | cytosol | 2.3.1.180 | KDHFCO_09265 | -
rxn06673_c0: Acetyl-CoA:carbon-dioxide ligase (ADP-forming) | Acetyl-CoA + Carboxybiotin-carboxyl-carrier protein -> Malonyl-CoA + Holo-[carboxylase] | cytosol | 2.1.3.15 | KDHFCO_09220 and KDHFCO_09225 | -

Genes: KDHFCO_09220, KDHFCO_09225, KDHFCO_09245, KDHFCO_09265, KDHFCO_09475, KDHFCO_09255